A KEGG organism pathway
Organism: Marinobacter sp. RI1 (Prokaryotes > Bacteria > other Gammaproteobacteria > Marinobacter)
The steps and any description are KEGG's general ones. This genome's genes are matched to them by orthology.
Only part of this genome's gene assignments is listed here.

Genes
* ligA (MspRI1_21270): DNA ligase (NAD+) [K01972; EC 6.5.1.2]
* dnaB (MspRI1_31850): replicative DNA helicase [K02314; EC 5.6.2.3]
* dnaG (MspRI1_00390): DNA primase [K02316; EC 2.7.7.101]
* polA (MspRI1_00620): DNA polymerase I [K02335; EC 2.7.7.7]
* dnaE (MspRI1_18960): DNA polymerase III subunit alpha [K02337; EC 2.7.7.7]
* dnaN (MspRI1_04960): DNA polymerase III subunit beta [K02338; EC 2.7.7.7]
* holA (MspRI1_15990): DNA polymerase III subunit delta [K02340; EC 2.7.7.7]
* dnaX (MspRI1_24200): DNA polymerase III subunit gamma/tau [K02343; EC 2.7.7.7]
* rnhA (MspRI1_23400): ribonuclease HI [K03469; EC 3.1.26.4]
* rnhB (MspRI1_18120): ribonuclease HII [K03470; EC 3.1.26.4]

Name of this pathway: DNA replication - Marinobacter sp. RI1
KEGG pathway mrx03030
Class: Genetic Information Processing > Replication and repair

A complex network of interacting proteins and enzymes is required for DNA replication. Generally, DNA replication follows a multistep enzymatic pathway. At the DNA replication fork, a DNA helicase (DnaB or MCM complex) precedes the DNA synthetic machinery and unwinds the duplex parental DNA in cooperation with the SSB or RPA. On the leading strand, replication occurs continuously in a 5 to 3 direction, whereas on the lagging strand, DNA replication occurs discontinuously by synthesis and joining of short Okazaki fragments. In prokaryotes, the leading strand replication apparatus consists of a DNA polymerase (pol III core), a sliding clamp (beta), and a clamp loader (gamma delta complex). The DNA primase (DnaG) is needed to form RNA primers. Normally, during replication of the lagging-strand DNA template, an RNA primer is removed either by an RNase H or by the 5 to 3 exonuclease activity of DNA pol I, and the DNA ligase joins the Okazaki fragments. In eukaryotes, three DNA polymerases (alpha, delta, and epsilon) have been identified. DNA primase forms a permanent complex with DNA polymerase alpha. PCNA and RFC function as a clamp and a clamp loader. FEN 1 and RNase H1 remove the RNA from the Okazaki fragments and DNA ligase I joins the DNA.
